Galactose metabolism in Gordonibacter pamelaeae 7-10-1-b
Subsystem of Path2Models BMID000000142518, a genome-scale metabolic model of Gordonibacter pamelaeae 7-10-1-b. It holds 5 reactions and 2 genes.
The model assigns no subsystems; reactions are grouped by the KEGG pathway of their KEGG reaction, so a group may be only a fragment of its pathway. Arrows are two-way because the pipeline did not curate directions.

reaction | equation | compartment | EC | gene rule | PMID
UTP:alpha-D-glucose-1-phosphate uridylyltransferase | H(+) + diphosphate(3-) + UDP-D-glucose(2-) <-> H(+) + UTP (3-) + alpha-D-glucose 1-phosphate(2-) | intracellular | 2.7.7.9 | GPA_08430 | -
UTP:D-Tagatose 6-phosphate 1-phosphotransferase | 2 H(+) + D-tagatose 1,6-bisphosphate + UDP <-> UTP (3-) + D-tagatofuranose 6-phosphate(2-) | intracellular | 2.7.1.11 | GPA_09350 | -
ATP:D-tagatose-6-phosphate 1-phosphotransferase | H(+) + D-tagatose 1,6-bisphosphate + ADP <-> ATP + D-tagatofuranose 6-phosphate(2-) | intracellular | 2.7.1.11, 2.7.1.144, 2.7.1.145, 2.7.1.56 | GPA_09350 | -
CTP:D-Tagatose 6-phosphate 1-phosphotransferase | 2 H(+) + D-tagatose 1,6-bisphosphate + CDP <-> CTP(3-) + D-tagatofuranose 6-phosphate(2-) | intracellular | 2.7.1.11 | GPA_09350 | -
ITP:D-Tagatose 6-phosphate 1-phosphotransferase | 2 H(+) + D-tagatose 1,6-bisphosphate + IDP <-> ITP(3-) + D-tagatofuranose 6-phosphate(2-) | intracellular | 2.7.1.11 | GPA_09350 | -